chlorogenic acid biosynthesis I in Enterobacter hormaechei
Subsystem of Enterobacter-Hormaechei (paromita98/RECONSTRUCTION-OF-GENOME-SCALE-METABOLIC-MODEL), a genome-scale metabolic model of Enterobacter hormaechei. It holds 3 reactions and 1 gene.

1. Ferulate:CoA ligase (AMP-forming) (rxn01571_c0), EC 6.2.1.34
   ATP + CoA + Ferulate => PPi + H+ + AMP + Feruloyl-CoA  (cytosol)

2. trans-5-O-(4-coumaroyl)-D-quinate,NADPH:oxygen oxidoreductase (3'-hydorxylating) (rxn03016_c0), EC 1.14.14.96, 1.14.13.36
   H+ + O2 + NADPH + p-Coumaroyl quinic acid => H2O + NADP + Chlorogenate  (cytosol)
   Genes: NZ_CP035385_1_583788_582229

3. trans-5-O-(4-coumaroyl)-D-shikimate,NADPH:oxygen oxidoreductase (3'-hydorxylating) (rxn07118_c0), EC 1.14.14.96, 1.14.13.36
   H+ + O2 + NADPH + 4-Coumaroylshikimate => H2O + NADP + 5-O-Caffeoylshikimic acid  (cytosol)
   Genes: NZ_CP035385_1_583788_582229